One subsystem of 1263040.0 (lanl/friendlyNets), a genome-scale metabolic model of Phocaeicola coprocola CAG:162: 16 reactions and 13 genes.
The model file names no subsystems; reactions are grouped by the subsystem or pathway that their identifiers have in BiGG, VMH, KEGG or MetaCyc, so a group may be only a fragment of its pathway.

- L-Glutamate + ATP → L-Glutamyl 5-phosphate + ADP in the cytosol. ATP:L-glutamate 5-phosphotransferase (EC 2.7.2.11), encoded by CDA71073.1.
- NADPH + H+ + L-Glutamyl 5-phosphate → L-Glutamate5-semialdehyde + NADP + Phosphate in the cytosol. L-glutamate-5-semialdehyde:NADP+ 5-oxidoreductase (phosphorylating) (EC 1.2.1.41), encoded by CDA70599.1.
- L-Glutamate5-semialdehyde → H2O + H+ + 1-Pyrroline-5-carboxylate in the cytosol. L-glutamate 5-semialdehyde dehydratase (spontaneous), no gene assigned.
- NADP + L-Proline ⇌ 1-Pyrroline-5-carboxylate + NADPH + 2 H+ in the cytosol. L-Proline:NADP+ 5-oxidoreductase (EC 1.5.1.2), encoded by CDA71968.1.
- NAD + L-Proline ⇌ NADH + 2 H+ + 1-Pyrroline-5-carboxylate in the cytosol. L-Proline:NAD+ 5-oxidoreductase (EC 1.5.1.2), encoded by CDA71968.1.
- L-Glutamate + L-Glutamate5-semialdehyde → 2-Oxoglutarate + Ornithine in the cytosol. L-Ornithine:2-oxo-acid aminotransferase (EC 2.6.1.13), no gene assigned.
- Ornithine + Carbamoylphosphate → Phosphate + H+ + Citrulline in the cytosol. Carbamoyl-phosphate:L-ornithine carbamoyltransferase (EC 2.1.3.3), no gene assigned.
- Acetyl-CoA + L-Glutamate → N-Acetyl-L-glutamate + CoA + H+ in the cytosol. Acetyl-CoA:L-glutamate N-acetyltransferase (EC 2.3.1.1), encoded by CDA73802.1 or CDA73162.1.
- Carbamoylphosphate + N2-Succinyl-L-ornithine + H+ → N-Succinyl-L-citrulline + Phosphate in the cytosol. carbamoyl-phosphate:N2-succinyl-L-ornithine carbamoyltransferase (EC 2.1.3.11), encoded by CDA70600.1.
- L-Arginine + H+ → Agmatine + CO2 in the cytosol. L-arginine carboxy-lyase (agmatine-forming) (EC 4.1.1.19), encoded by CDA70202.1.
- H2O + Agmatine → NH3 + N-Carbamoylputrescine in the cytosol. Agmatine iminohydrolase (EC 3.5.3.12), encoded by CDA70440.1.
- N-Carbamoylputrescine + H2O + 2 H+ → CO2 + NH3 + Putrescine in the cytosol. N-Carbamoylputrescine amidohydrolase (EC 3.5.1.53), encoded by CDA70439.1.
- NADPH + H+ + Putrescine + L-Aspartate4-semialdehyde ⇌ H2O + NADP + (2S)-2-amino-5-[(3-aminopropyl)amino]pentanoate in the cytosol. carboxyspermidine:NADP+ oxidoreductase (EC 1.5.1.-, 1.5.1.43), encoded by CDA70796.1.
- (2S)-2-amino-5-[(3-aminopropyl)amino]pentanoate + H+ → CO2 + Spermidine in the cytosol. carboxyspermidine carboxy-lyase (spermidine-forming) (EC 4.1.1.-, 4.1.1.96), encoded by CDA72594.1.
- H2O + L-Arginine → Ornithine + Urea in the cytosol. L-Arginine amidinohydrolase (EC 3.5.3.1), encoded by CDA73281.1.
- n-acetylglutamyl-phosphate + NADPH + H+ → 2-Acetamido-5-oxopentanoate + NADP + Phosphate in the cytosol. N-acetyl-L-glutamate-5-semialdehyde:NADP+ 5-oxidoreductase (phosphrylating) (EC 1.2.1.38), encoded by CDA71067.1.

Genes: CDA71073.1, CDA73802.1, CDA73162.1, CDA70600.1, CDA70202.1, CDA73281.1, CDA71968.1, CDA70439.1, CDA70599.1, CDA71067.1, CDA70440.1, CDA72594.1, CDA70796.1

Subsystem: Arginine and proline metabolism